One subsystem of NL_bin_34_pep (JianfengLiu1/Biohydrogen_GEMs_iMeta), a genome-scale metabolic model of an organism or community that the file does not name: 6 reactions and 3 genes.
The model file names no subsystems; reactions are grouped by the subsystem or pathway that their identifiers have in BiGG, VMH, KEGG or MetaCyc, so a group may be only a fragment of its pathway.

- (S)-3-Methyl-2-oxopentanoate + H+ + Lipoamide → S-(2-Methylbutanoyl)-dihydrolipoamide + CO2 in the cytosol. 3-Methyl-2-oxopentanoate:lipoamide oxidoreductase(decarboxylating and acceptor-2-methylpropanoylating) (EC 1.2.4.4), no gene assigned.
- S-(2-Methylbutanoyl)-dihydrolipoamide + CoA ⇌ 2-Methylbutanoyl-CoA + Dihydrolipoamide in the cytosol. S-2-methylbutanoyl-CoA enzyme N6-dihydrolipoyllysine, encoded by NL_bin_34_GM002134.
- Dihydrolipoamide + Isobutyryl-CoA ⇌ S-(2-Methylpropanoyl)-dihydrolipoamide + CoA + H+ in the cytosol. 2-methylpropanoyl-CoA enzyme N6-dihydrolipoyllysine, encoded by NL_bin_34_GM002134.
- S-(2-Methylpropanoyl)-dihydrolipoamide + CoA + H+ ⇌ Dihydrolipoamide + Isobutyryl-CoA in the cytosol. BKDC, no gene assigned.
- ATP + Glycerol → ADP + Glycerol 3-phosphate + H+ in the cytosol. Glycerol kinase (reversible), encoded by NL_bin_34_GM000891.
- H2O + NAD+ ⇌ AMP + NMN + 2 H+ in the cytosol. NAD diphosphatase, peroxisomal, encoded by NL_bin_34_GM002307.

Genes: NL_bin_34_GM002134, NL_bin_34_GM000891, NL_bin_34_GM002307

Subsystem: Lipid Metabolism